Cardiolipin Biosynthesis CL(20:4(5Z,8Z,11Z,14Z)/20:5(5Z,8Z,11Z,14Z,17Z)/14:0/20:2(11Z,14Z)) (SMP0337793)

Organism: Mus musculus
Category: Metabolite Pathway / Metabolic

Summary
Cardiolipin (CL) is an important component of the inner mitochondrial membrane where it constitutes about 20% of the total lipid composition. It is essential for the optimal function of numerous enzymes that are involved in mitochondrial energy metabolism (Wikipedia). Cardiolipin biosynthesis occurs mainly in the mitochondria, but there also exists an alternative synthesis route for CDP-diacylglycerol that takes place in the endoplasmic reticulum. This second route may supplement this pathway. All membrane-localized enzymes are coloured dark green in the image. First, dihydroxyacetone phosphate (or glycerone phosphate) from glycolysis is used by the cytosolic enzyme glycerol-3-phosphate dehydrogenase [NAD(+)] to synthesize sn-glycerol 3-phosphate. Second, the mitochondrial outer membrane enzyme glycerol-3-phosphate acyltransferase esterifies an acyl-group to the sn-1 position of sn-glycerol 3-phosphate to form 1-acyl-sn-glycerol 3-phosphate (lysophosphatidic acid or LPA). Third, the enzyme 1-acyl-sn-glycerol-3-phosphate acyltransferase converts LPA into phosphatidic acid (PA or 1,2-diacyl-sn-glycerol 3-phosphate) by esterifying an acyl-group to the sn-2 position of the glycerol backbone. PA is then transferred to the inner mitochondrial membrane to continue cardiolipin synthesis. Fourth, magnesium-dependent phosphatidate cytidylyltransferase catalyzes the conversion of PA into CDP-diacylglycerol. Fifth, CDP-diacylglycerol--glycerol-3-phosphate 3-phosphatidyltransferase synthesizes phosphatidylglycerophosphate (PGP). Sixth, phosphatidylglycerophosphatase and protein-tyrosine phosphatase dephosphorylates PGP to form phosphatidylglycerol (PG). Last, cardiolipin synthase catalyzes the synthesis of cardiolipin by transferring a phosphatidyl group from a second CDP-diacylglycerol to PG. It requires a divalent metal cation cofactor.

References
PMID 3027100, PMID 3755721, PMID 3015943, PMID 1721057, PMID 16682971, PMID 16141072